UO_31 (SysBioChalmers/EnzymeConstrained_humanModels): Aminoacyl-tRNA biosynthesis
Organism: Homo sapiens
20 reactions and 20 genes.

reaction | equation | compartment | EC | gene rule | PMID
HMR_5130 | ATP + tRNA(tyr) + tyrosine -> AMP + L-tyrosyl-tRNA(tyr) + PPi | cytosol | 6.1.1.1 | YARS1 | -
HMR_5131 | alanine + ATP + tRNA(ala) -> AMP + L-alanyl-tRNA(ala) + PPi | cytosol | 6.1.1.7 | AARS1 | -
HMR_5132 | arginine + ATP + tRNA(arg) -> AMP + L-arginyl-tRNA(arg) + PPi | cytosol | 6.1.1.19 | RARS1 | -
HMR_5133 | asparagine + ATP + tRNA(asn) -> AMP + L-asparaginyl-tRNA(asn) + PPi | cytosol | 6.1.1.22 | NARS1 | -
HMR_5134 | aspartate + ATP + tRNA(asp) -> AMP + L-aspartyl-tRNA(asp) + PPi | cytosol | 6.1.1.12 | DARS1 | -
HMR_5135 | ATP + cysteine + tRNA(cys) -> AMP + L-cysteinyl-tRNA(cys) + PPi | cytosol | 6.1.1.16 | CARS1 | -
HMR_5136 | ATP + glutamine + tRNA(gln) -> AMP + L-glutaminyl-tRNA(gln) + PPi | cytosol | 6.1.1.18 | QARS1 | -
HMR_5137 | ATP + glutamate + tRNA(glu) -> AMP + L-glutamyl-tRNA(glu) + PPi | cytosol | 6.1.1.17 | EPRS1 | -
HMR_5138 | ATP + glycine + tRNA(gly) -> AMP + glycyl-tRNA(gly) + PPi | cytosol | 6.1.1.14 | GARS1 | -
HMR_5139 | ATP + histidine + tRNA(his) -> AMP + L-histidyl-tRNA(his) + PPi | cytosol | 6.1.1.21 | HARS1 | -
HMR_5140 | ATP + isoleucine + tRNA(ile) -> AMP + L-isoleucyl-tRNA(ile) + PPi | cytosol | 6.1.1.5 | IARS1 | -
HMR_5141 | ATP + leucine + tRNA(leu) -> AMP + L-leucyl-tRNA(leu) + PPi | cytosol | 6.1.1.4 | LARS1 | -
HMR_5142 | ATP + lysine + tRNA(lys) -> AMP + L-lysyl-tRNA(lys) + PPi | cytosol | 6.1.1.6 | KARS1 | -
HMR_5143 | ATP + methionine + tRNA(met) -> AMP + L-methionyl-tRNA(met) + PPi | cytosol | 6.1.1.10 | MARS1 | -
HMR_5145 | ATP + phenylalanine + tRNA(phe) -> AMP + L-phenylalanyl-tRNA(phe) + PPi | cytosol | 6.1.1.20 | FARSB and FARSA | -
HMR_5146 | ATP + proline + tRNA(pro) -> AMP + L-prolyl-tRNA(pro) + PPi | cytosol | 6.1.1.15 | EPRS1 | -
HMR_5147 | ATP + serine + tRNA(ser) -> AMP + L-seryl-tRNA(ser) + PPi | cytosol | 6.1.1.11 | SARS1 | -
HMR_5148 | ATP + threonine + tRNA(thr) -> AMP + L-threonyl-tRNA(thr) + PPi | cytosol | 6.1.1.3 | TARS1 | -
HMR_5149 | ATP + tRNA(trp) + tryptophan -> AMP + L-tryptophanyl-tRNA(trp) + PPi | cytosol | 6.1.1.2 | WARS1 | -
HMR_5150 | ATP + tRNA(val) + valine -> AMP + L-valyl-tRNA(val) + PPi | cytosol | 6.1.1.9 | VARS1 | -